One subsystem of GCF_019130895.1 (pascalaldo/bigg_models_data), a genome-scale metabolic model of an organism or community that the file does not name: 3 reactions and 4 genes.
The model file names no subsystems; reactions are grouped by the subsystem or pathway that their identifiers have in BiGG, VMH, KEGG or MetaCyc, so a group may be only a fragment of its pathway.

1. Alcohol dehydrogenase  glycerol  NADP, EC 1.1.1.2, 1.1.1.21, 1.1.1.372, 1.1.1.72
   D-Glyceraldehyde + H+ + Nicotinamide adenine dinucleotide phosphate - reduced <=> Glycerol + Nicotinamide adenine dinucleotide phosphate  (cytosol)
   Genes: CLOINNGCF_019130895_10170 or CLOINNGCF_019130895_19750
   Rhea 23592, 23593; KEGG R01041; MetaNetX MNXR95711

2. Dihydroxyacetone kinase, EC 2.7.1.29
   ATP + Dihydroxyacetone => ADP + Dihydroxyacetone phosphate + H+  (cytosol)
   Genes: CLOINNGCF_019130895_14745
   Rhea 15773, 15774; KEGG R01011; MetaNetX MNXR97361

3. D-Glyceraldehyde dehydrogenase, EC 1.2.1.3
   D-Glyceraldehyde + H2O + Nicotinamide adenine dinucleotide => (R)-Glycerate + 2 H+ + Nicotinamide adenine dinucleotide - reduced  (cytosol)
   Genes: CLOINNGCF_019130895_21570
   Rhea 30783, 30784; KEGG R01752; MetaNetX MNXR100310

Subsystem: Glycerolipid metabolism